Pyruvate metabolism in Lachnospira multipara ATCC 19207
Subsystem of EMBL GEMs Lachnospira multipara ATCC 19207, a genome-scale metabolic model of Lachnospira multipara ATCC 19207. It holds 8 reactions and 9 genes.
The model file names no subsystems; reactions are grouped by the subsystem or pathway that their identifiers have in BiGG, VMH, KEGG or MetaCyc, so a group may be only a fragment of its pathway.

- Acetate + ATP ⇌ Acetyl phosphate + ADP in the cytosol. Acetate kinase (EC 2.7.2.15), encoded by WP_027430712.1.
- Acetyl-CoA + Phosphate ⇌ Acetyl phosphate + CoA in the cytosol. Phosphotransacetylase (EC 2.3.1.8), encoded by WP_027430711.1.
- Ethanol + NAD+ ⇌ Acetaldehyde + H+ + NADH in the cytosol. Alcohol dehydrogenase (ethanol) (EC 1.1.1.71), encoded by WP_027431097.1.
- Acetaldehyde + CoA + NAD+ ⇌ Acetyl-CoA + H+ + NADH in the cytosol. Acetaldehyde dehydrogenase (acetylating) (EC 1.2.1.10), encoded by WP_027431097.1 or (WP_027431431.1 and WP_034245375.1).
- Acetate + Succinyl-CoA ⇌ Acetyl-CoA + Succinate in the cytosol. Succinyl-CoA:acetate CoA transferase (EC 2.8.3.18), no gene assigned.
- L-Lactate ⇌ D-Lactate in the cytosol. Lactate racemase (EC 5.1.2.1), no gene assigned.
- H+ + Oxaloacetate → CO2 + Pyruvate in the cytosol. Oxaloacetate decarboxylase (EC 4.1.1.3), encoded by WP_027431799.1 or WP_027431809.1.
- CoA + Pyruvate → Acetyl-CoA + Formate in the cytosol. Pyruvate formate lyase (EC 2.3.1.54), encoded by WP_027431220.1 or (WP_027431220.1 and WP_027431639.1).

Genes: WP_027431097.1, WP_027431431.1, WP_034245375.1, WP_027430712.1, WP_027431799.1, WP_027431809.1, WP_027431220.1, WP_027431639.1, WP_027430711.1